One subsystem of Lactobacillus plantarum strain CIF17A4 (Tjmoutinho/Lactobacillus), a genome-scale metabolic model of Lactiplantibacillus plantarum: 3 reactions and 2 genes.
The model file names no subsystems; reactions are grouped by the subsystem or pathway that their identifiers have in BiGG, VMH, KEGG or MetaCyc, so a group may be only a fragment of its pathway.

reaction | equation | compartment | EC | gene rule | PMID
L-3-Aminobutyryl-CoA ammonia-lyase | L-3-Aminobutyryl-CoA <-> NH3 + H+ + Crotonyl-CoA | cytosol | 4.3.1.14 | 1590_._342_._peg_._1525 | -
6-Amino-2-oxohexanoate cyclation | 2-Oxo-6-aminocaproate -> H2O + H+ + delta1-Piperideine-2-carboxylate | cytosol | - | - | -
N2-(D-1-carboxylethyl)-L-lysine:NADP+ oxidoreductase (L-lysine-forming) | H2O + NADP + Lysopine <-> NADPH + Pyruvate + L-Lysine + H+ | cytosol | 1.5.1.16 | 1590_._342_._peg_._1166 | -

Subsystem: Lysine degradation